Starch and sucrose metabolism in an organism or community that the file does not name
Subsystem of Model Exported from COBRA Toolbox (emilpaulitz/PCM), a genome-scale metabolic model of an organism or community that the file does not name. It holds 48 reactions and 23 genes.

- H2O, water + alpha,alpha'-Trehalose 6-phosphate + 0.448643 prot_standard => Orthophosphate + 2 H+, proton + alpha,alpha-Trehalose in the chloroplast. trehalose-6-phosphate phosphohydrolase (EC 3.1.3.12), no gene assigned. Imported from aragem model, gpr from Uniprot
- Adenosine 5-triphosphate + H+, proton + Glucose 1-phosphate + 0.227572 prot_G00596 + 0.220574 prot_G01244 => Diphosphate, Pyrophosphate + ADP-Glucose in the chloroplast. G1P adenylyltransferase (EC 2.7.7.27), encoded by ATCol_0_2G27390 and ATCol_0_5G46200.
- Diphosphate, Pyrophosphate + UDP-Glucose + 0.0365105 prot_G00820 => Uridine triphosphate + H+, proton + Glucose 1-phosphate in the chloroplast. UDPG pyrophosphorylase (reversible) (EC 2.7.7.9), encoded by ATCol_0_3G49910.
- Uridine triphosphate + H+, proton + Glucose 1-phosphate + 0.0365105 prot_G00820 => Diphosphate, Pyrophosphate + UDP-Glucose in the chloroplast. UDPG pyrophosphorylase (EC 2.7.7.9), encoded by ATCol_0_3G49910.
- UDP-Glucose + 1.20881 prot_G00063 + Starch, X+1 glucose units => Uridine diphosphate + H+, proton + Starch, X+2 glucose units in the chloroplast. UDP-glucose:glycogen 4-alpha-D-glucosyltransferase (EC 2.4.1.242), encoded by ATCol_0_1G38770.
- Uridine diphosphate + H+, proton + Sucrose + 0.647426 prot_Q00917 => UDP-Glucose + D-Fructose in the chloroplast. UDP-glucose:D-fructose 2-alpha-D-glucosyltransferase (reversible) (EC 2.4.1.13), encoded by At5g49190. Evidence and GPR from Uniprot or BRENDA
- UDP-Glucose + 1.20881 prot_G00063 + Starch, X+2 glucose units => Uridine diphosphate + H+, proton + Starch, X+3 glucose units in the chloroplast. UDP-glucose:glycogen 4-alpha-D-glucosyltransferase (EC 2.4.1.242), encoded by ATCol_0_1G38770.
- Adenosine 5-triphosphate + H+, proton + Glucose 1-phosphate + 0.220574 prot_G01244 + 0.225177 prot_G01339 => Diphosphate, Pyrophosphate + ADP-Glucose in the chloroplast. G1P adenylyltransferase (EC 2.7.7.27), encoded by ATCol_0_5G26180 and ATCol_0_5G46200.
- H2O, water + ADP-Glucose + 1.50063 prot_Q9SZ63 => Adenosine 5-monophosphate + 2 H+, proton + Glucose 1-phosphate in the chloroplast. ADP-glucose glucose-1-phosphohydrolase (EC 3.6.1.21), encoded by At4g11980. Imported from aragem model, gpr from Uniprot
- Adenosine 5-triphosphate + H+, proton + Glucose 1-phosphate + 0.248996 prot_F4I8U2 + 0.227572 prot_G00596 => Diphosphate, Pyrophosphate + ADP-Glucose in the chloroplast. G1P adenylyltransferase (EC 2.7.7.27), encoded by ATCol_0_2G27390 and At1g05610.
- H2O, water + ADP-Glucose + 0.0611186 prot_G00660 => Adenosine 5-diphosphate + H+, proton + Starch, X+1 glucose units in the chloroplast. starch synthase (EC 2.4.1.21), encoded by ATCol_0_3G10200.
- Adenosine 5-triphosphate + H+, proton + Glucose 1-phosphate + 0.248996 prot_F4I8U2 + 0.225177 prot_G01339 => Diphosphate, Pyrophosphate + ADP-Glucose in the chloroplast. G1P adenylyltransferase (EC 2.7.7.27), encoded by ATCol_0_5G26180 and At1g05610.
- H2O, water + ADP-Glucose + 0.0503061 prot_G01329 => Adenosine 5-diphosphate + H+, proton + Starch, X+1 glucose units in the chloroplast. starch synthase (EC 2.4.1.21), encoded by ATCol_0_5G30300.
- Adenosine 5-triphosphate + H+, proton + Glucose 1-phosphate + 0.220574 prot_G01244 + 0.268301 prot_P55230 => Diphosphate, Pyrophosphate + ADP-Glucose in the chloroplast. G1P adenylyltransferase (EC 2.7.7.27), encoded by ATCol_0_5G46200 and At1g27680.
- ADP-Glucose + 0.0611186 prot_G00660 + Starch, X+1 glucose units => Adenosine 5-diphosphate + H+, proton + Starch, X+2 glucose units in the chloroplast. starch synthase (EC 2.4.1.21), encoded by ATCol_0_3G10200.
- Adenosine 5-triphosphate + H+, proton + Glucose 1-phosphate + 0.248996 prot_F4I8U2 + 0.268301 prot_P55230 => Diphosphate, Pyrophosphate + ADP-Glucose in the chloroplast. G1P adenylyltransferase (EC 2.7.7.27), encoded by At1g05610 and At1g27680.
- ADP-Glucose + 0.0503061 prot_G01329 + Starch, X+1 glucose units => Adenosine 5-diphosphate + H+, proton + Starch, X+2 glucose units in the chloroplast. starch synthase (EC 2.4.1.21), encoded by ATCol_0_5G30300.
- Adenosine 5-triphosphate + H+, proton + D-Fructose + 0.00129479 prot_Q9C524 => Adenosine 5-diphosphate + D-Fructose 6-phosphate in the chloroplast. ATP:D-fructose 6-phosphotransferase (EC 2.7.1.1, 2.7.1.4), encoded by At1g66430.
- UDP-Glucose + D-Fructose 6-phosphate + 0.448643 prot_standard => Uridine diphosphate + H+, proton + Sucrose 6'-phosphate in the chloroplast. UDP-glucose:D-fructose-6-phosphate 2-alpha-D-glucosyltransferase (EC 2.4.1.14), no gene assigned. Evidence and GPR from Uniprot or BRENDA
- 2 H+, proton + Glucose 1-phosphate + 0.116714 prot_G01358 => D-Glucose 6-phosphate in the chloroplast. alpha-D-glucose 1,6-phosphomutase (EC 5.4.2.2), encoded by ATCol_0_5G49490.
- D-Glucose 6-phosphate + 0.00562206 prot_G00947 => D-Fructose 6-phosphate in the chloroplast. D-glucose-6-phosphate aldose-ketose-isomerase (EC 5.3.1.9), encoded by ATCol_0_4G35980.
- D-Fructose 6-phosphate + 0.0239154 prot_G00947 => D-Glucose 6-phosphate in the chloroplast. D-glucose-6-phosphate aldose-ketose-isomerase (reversible) (EC 5.3.1.9), encoded by ATCol_0_4G35980.
- D-Glucose 6-phosphate + 0.0395889 prot_G01358 => 2 H+, proton + Glucose 1-phosphate in the chloroplast. alpha-D-glucose 1,6-phosphomutase (reversible) (EC 5.4.2.2), encoded by ATCol_0_5G49490.
- Glucose 1-phosphate + 0.116714 prot_G01358 => beta-D-glucose 6-phosphate in the chloroplast. Phosphoglucomutase (reversible) (EC 5.4.2.2), encoded by ATCol_0_5G49490.
- beta-D-glucose 6-phosphate + 0.0395889 prot_G01358 => Glucose 1-phosphate in the chloroplast. Phosphoglucomutase (EC 5.4.2.2), encoded by ATCol_0_5G49490.
- Glucose 1-phosphate + 0.177693 prot_G00316 + Starch, X+2 glucose units => Orthophosphate + Starch, X+3 glucose units in the chloroplast. 1,4-alpha-D-Glucan:orthophosphate alpha-D-glucosyltransferase (reversible) (EC 3.2.1.1, 2.4.1.1), encoded by ATCol_0_1G61000.
- 0.0258592 prot_G01385 + 2 Starch, X+3 glucose units => Glucose + Starch, X+5 glucose units in the chloroplast. disproportionating enzyme (EC 2.4.1.25), encoded by ATCol_0_5G61810.
- H2O, water + 0.0181858 prot_G00316 + 0.0115803 prot_G00872 + Starch, X+5 glucose units => Maltose + Starch, X+3 glucose units in the chloroplast. amylase (EC 3.2.1.1, 3.2.1.2), encoded by ATCol_0_1G61000 and ATCol_0_3G32200.
- Maltose + 11.5372 prot_G01385 + Starch, X+1 glucose units => Glucose + Starch, X+2 glucose units in the chloroplast. disproportionating enzyme (EC 2.4.1.25), encoded by ATCol_0_5G61810.
- Maltose + 11.5372 prot_G01385 + Starch, X+2 glucose units => Glucose + Starch, X+3 glucose units in the chloroplast. disproportionating enzyme (EC 2.4.1.25), encoded by ATCol_0_5G61810.
- Orthophosphate + 0.272893 prot_G00316 + Starch, X+3 glucose units => Glucose 1-phosphate + Starch, X+2 glucose units in the chloroplast. 1,4-alpha-D-Glucan:orthophosphate alpha-D-glucosyltransferase (EC 3.2.1.1, 2.4.1.1), encoded by ATCol_0_1G61000.
- Orthophosphate + 0.272893 prot_G00316 + 0.309883 prot_Q9SD76 + Starch, X+2 glucose units => Glucose 1-phosphate + Starch, X+1 glucose units in the chloroplast. (starch) phosphorylase (EC 3.2.1.1, 2.4.1.1), encoded by ATCol_0_1G61000 and At3g46970.
- ADP-Glucose + 0.0611186 prot_G00660 + Starch, X+2 glucose units => Adenosine 5-diphosphate + H+, proton + Starch, X+3 glucose units in the chloroplast. starch synthase (EC 2.4.1.21), encoded by ATCol_0_3G10200.
- H2O, water + 0.0181858 prot_G00316 + 0.0115803 prot_G00872 + Starch, X+3 glucose units => Maltose + Starch, X+1 glucose units in the chloroplast. amylase (EC 3.2.1.1, 3.2.1.2), encoded by ATCol_0_1G61000 and ATCol_0_3G32200.
- H2O, water + 0.0181858 prot_G00316 + 0.0111966 prot_G01080 + Starch, X+3 glucose units => Maltose + Starch, X+1 glucose units in the chloroplast. amylase (EC 3.2.1.1, 3.2.1.2), encoded by ATCol_0_1G61000 and ATCol_0_4G15280.
- H2O, water + 0.0181858 prot_G00316 + 0.0144462 prot_Q8L762 + Starch, X+3 glucose units => Maltose + Starch, X+1 glucose units in the chloroplast. amylase (EC 3.2.1.1, 3.2.1.2), encoded by ATCol_0_1G61000 and At2g32290.
- H2O, water + 0.0181858 prot_G00316 + 0.0121664 prot_P25853 + Starch, X+3 glucose units => Maltose + Starch, X+1 glucose units in the chloroplast. amylase (EC 3.2.1.1, 3.2.1.2), encoded by ATCol_0_1G61000 and At4g15210.
- H2O, water + 0.0181858 prot_G00316 + 0.0133145 prot_O23553 + Starch, X+3 glucose units => Maltose + Starch, X+1 glucose units in the chloroplast. amylase (EC 3.2.1.1, 3.2.1.2), encoded by ATCol_0_1G61000 and At4g17090.
- H2O, water + 0.0181858 prot_G00316 + 0.0126478 prot_Q8VYW2 + Starch, X+3 glucose units => Maltose + Starch, X+1 glucose units in the chloroplast. amylase (EC 3.2.1.1, 3.2.1.2), encoded by ATCol_0_1G61000 and At5g18670.
- ADP-Glucose + 0.0503061 prot_G01329 + Starch, X+2 glucose units => Adenosine 5-diphosphate + H+, proton + Starch, X+3 glucose units in the chloroplast. starch synthase (EC 2.4.1.21), encoded by ATCol_0_5G30300.
- H2O, water + 0.0181858 prot_G00316 + 0.0111966 prot_G01080 + Starch, X+5 glucose units => Maltose + Starch, X+3 glucose units in the chloroplast. amylase (EC 3.2.1.1, 3.2.1.2), encoded by ATCol_0_1G61000 and ATCol_0_4G15280.
- H2O, water + 0.0181858 prot_G00316 + 0.0144462 prot_Q8L762 + Starch, X+5 glucose units => Maltose + Starch, X+3 glucose units in the chloroplast. amylase (EC 3.2.1.1, 3.2.1.2), encoded by ATCol_0_1G61000 and At2g32290.
- H2O, water + 0.0181858 prot_G00316 + 0.0121664 prot_P25853 + Starch, X+5 glucose units => Maltose + Starch, X+3 glucose units in the chloroplast. amylase (EC 3.2.1.1, 3.2.1.2), encoded by ATCol_0_1G61000 and At4g15210.
- H2O, water + 0.0181858 prot_G00316 + 0.0133145 prot_O23553 + Starch, X+5 glucose units => Maltose + Starch, X+3 glucose units in the chloroplast. amylase (EC 3.2.1.1, 3.2.1.2), encoded by ATCol_0_1G61000 and At4g17090.
- H2O, water + 0.0181858 prot_G00316 + 0.0126478 prot_Q8VYW2 + Starch, X+5 glucose units => Maltose + Starch, X+3 glucose units in the chloroplast. amylase (EC 3.2.1.1, 3.2.1.2), encoded by ATCol_0_1G61000 and At5g18670.
- H2O, water + Sucrose 6'-phosphate + 0.448643 prot_standard => Orthophosphate + 2 H+, proton + Sucrose in the chloroplast. sucrose-6F-phosphate phosphohydrolase (EC 3.1.3.24), no gene assigned. Evidence and GPR from Uniprot or BRENDA
- H2O, water + Sucrose + 0.448643 prot_standard => Glucose + D-Fructose in the chloroplast. sucrose glucohydrolase (EC 3.2.1.10, 3.2.1.20, 3.2.1.26, 3.2.1.48), no gene assigned. Evidence and GPR from Uniprot or BRENDA
- UDP-Glucose + D-Fructose + 0.647426 prot_Q00917 => Uridine diphosphate + H+, proton + Sucrose in the chloroplast. UDP-glucose:D-fructose 2-alpha-D-glucosyltransferase (EC 2.4.1.13), encoded by At5g49190. Evidence and GPR from Uniprot or BRENDA

Genes: ATCol_0_2G27390, ATCol_0_5G46200, ATCol_0_5G26180, At1g05610, At1g27680, ATCol_0_5G61810, ATCol_0_5G49490, ATCol_0_1G38770, At1g66430, ATCol_0_4G35980, At5g49190, At4g11980, ATCol_0_1G61000, At3g46970, ATCol_0_3G10200, ATCol_0_5G30300, ATCol_0_3G49910, ATCol_0_3G32200, ATCol_0_4G15280, At2g32290, At4g15210, At4g17090, At5g18670